Tetrahydrobiopterin metabolism in Streptococcus pneumoniae GA60190
Subsystem of AGORA2 Streptococcus pneumoniae GA60190, a genome-scale metabolic model of Streptococcus pneumoniae GA60190, version 2.01. It holds 3 reactions and 2 genes.

1. 6, 7-Dihydropteridine Reductase, EC 1.5.1.34
   6,7-dihydrobiopterin + proton + Nicotinamide adenine dinucleotide - reduced => Nicotinamide adenine dinucleotide + 5,6,7,8-tetrahydrobiopterin  (cytosol)
   Genes: CN14_RS05995
   MetaNetX MNXR97436

2. GTP Cyclohydrolase I, EC 3.5.4.16
   GTP + Water => 7,8-dihydroneopterin 3-triphosphate(4-) + Formate + proton  (cytosol)
   Genes: 1105120.3.286_1.peg
   Rhea 17476; KEGG R00424; MetaNetX MNXR100453

3. NADPH:6, 7-Dihydropteridine Oxidoreductase Ec:1.5.1.34
   6,7-dihydrobiopterin + proton + Nicotinamide adenine dinucleotide phosphate - reduced => Nicotinamide adenine dinucleotide phosphate + 5,6,7,8-tetrahydrobiopterin  (cytosol)
   Genes: CN14_RS05995
   MetaNetX MNXR105334